One subsystem of Prokaryote_Universal (emmamglass/reconstructor), a genome-scale metabolic model of an organism or community that the file does not name: 8 reactions.
The model file names no subsystems; reactions are grouped by the subsystem or pathway that their identifiers have in BiGG, VMH, KEGG or MetaCyc, so a group may be only a fragment of its pathway.

reaction | equation | compartment | EC | gene rule | PMID
RXN-8407 | H2O + dichlorocarbene <-> H+ + 2 Cl- + CO | cytosol | - | - | -
RXN-8408 | 2 H2O + dichlorocarbene <-> Formate + 3 H+ + 2 Cl- | cytosol | - | - | -
RXN-8408 | 2 H2O + dichlorocarbene <-> Formate + 3 H+ + 2 Cl- | cytosol | - | - | -
RXN-8408 | 2 H2O + dichlorocarbene <-> Formate + 3 H+ + 2 Cl- | cytosol | - | - | -
RXN-8408 | 2 H2O + dichlorocarbene <-> Formate + 3 H+ + 2 Cl- | cytosol | - | - | -
RXN-8407 | H2O + dichlorocarbene <-> H+ + 2 Cl- + CO | cytosol | - | - | -
RXN-8407 | H2O + dichlorocarbene <-> H+ + 2 Cl- + CO | cytosol | - | - | -
RXN-8407 | H2O + dichlorocarbene <-> H+ + 2 Cl- + CO | cytosol | - | - | -

Subsystem: carbon tetrachloride degradation II